One subsystem of GintestinalisAssemblageBGS_B (maureencarey/paradigm), a genome-scale metabolic model of an organism or community that the file does not name: 36 reactions and 31 genes.
The model file names no subsystems; reactions are grouped by the subsystem or pathway that their identifiers have in BiGG, VMH, KEGG or MetaCyc, so a group may be only a fragment of its pathway.

1. Phenylpropanoate Dioxygenase, EC 1.14.12.19
   H+ + NADH + O2 + Phenylpropanoate -> Cis-3-(3-carboxyethyl)-3,5-cyclohexadiene-1,2-diol + NAD+  (cytosol)
   Genes: GSB_33769-t26_1-p1

2. Alcohol dehydrogenase (methanol), EC 1.1.1.244
   Methanol + NAD+ -> Formaldehyde + H+ + NADH  (cytosol)
   Genes: GSB_13350-t26_1-p1

3. L-fucose isomerase, EC 5.3.1.3
   D Arabinose -> D-Ribulose  (cytosol)
   Genes: GSB_153180-t26_1-p1

4. Dihydroxyacetone phosphotransferase, EC 2.7.1.121
   Dihydroxyacetone + Phosphoenolpyruvate -> Dihydroxyacetone phosphate + Pyruvate  (cytosol)
   Genes: GSB_9909-t26_1-p1

5. Deoxyribose-phosphate aldolase, EC 4.1.2.4
   2-Deoxy-D-ribose 5-phosphate -> Acetaldehyde + Glyceraldehyde 3-phosphate  (cytosol)
   Genes: GSB_15127-t26_1-p1

6. Acetaldehyde condensation
   2 Acetaldehyde -> R Acetoin  (cytosol)

7. Tagatose-bisphosphate aldolase, EC 4.1.2.40
   D-Tagatose 1,6-biphosphate -> Dihydroxyacetone phosphate + Glyceraldehyde 3-phosphate  (cytosol)
   Genes: GSB_11043-t26_1-p1

8. Alcohol dehydrogenase (butanol), EC 1.1.1.-
   Butanol + NAD+ -> Butanal + H+ + NADH  (cytosol)
   Genes: GSB_13350-t26_1-p1 or GSB_93358-t26_1-p1

9. Cinnamate dioxygenase, EC 1.14.12.19
   Trans-Cinnamate + H+ + NADH + O2 -> Cis-3-(3-carboxyethenyl)-3,5-cyclohexadiene-1,2-diol + NAD+  (cytosol)
   Genes: GSB_33769-t26_1-p1

10. 2,5-diketo-D-gluconate reductase
   2,5-diketo-D-gluconate + H+ + NADPH -> 2-Dehydro-L-gulonate + NADP+  (cytosol)
   Genes: GSB_151884-t26_1-p1 or GSB_153001-t26_1-p1 or GSB_155545-t26_1-p1 or GSB_7260-t26_1-p1 or GSB_9008-t26_1-p1

11. Glucosamine-6-phosphate deaminase, EC 3.5.99.6
   D-Glucosamine 6-phosphate + H2O -> D-Fructose 6-phosphate + Ammonium  (cytosol)
   Genes: GSB_10829-t26_1-p1

12. Phosphoglycolate phosphatase, EC 3.1.3.18
   2-Phosphoglycolate + H2O -> Glycolate + Phosphate  (cytosol)
   Genes: GSB_14841-t26_1-p1 or GSB_150497-t26_1-p1

13. UDPglucose 4-epimerase, EC 5.1.3.2
   UDPglucose -> UDPgalactose  (cytosol)
   Genes: GSB_7982-t26_1-p1

14. Alcohol dehydrogenase (glycerol), EC 1.1.1.72, 1.1.1.21
   D-Glyceraldehyde + H+ + NADH -> Glycerol + NAD+  (cytosol)
   Genes: (GSB_13350-t26_1-p1 and GSB_3861-t26_1-p1) or GSB_13350-t26_1-p1 or GSB_7260-t26_1-p1

15. Glycerol kinase, EC 2.7.1.30
   ATP + Glycerol -> ADP + Glycerol 3-phosphate + H+  (cytosol)
   Genes: GSB_8173-t26_1-p1

16. Allose 6-phosphate isomerase, EC 5.3.1.6
   D-Allose 6-phosphate -> Allulose 6-phosphate  (cytosol)
   Genes: GSB_27614-t26_1-p1

17. Lacaldehyde reductase (S-propane-1,2-diol forming), EC 1.1.1.77
   H+ + L-Lactaldehyde + NADH -> (S)-Propane-1,2-diol + NAD+  (cytosol)
   Genes: GSB_13350-t26_1-p1 or GSB_3861-t26_1-p1

18. Phosphomannomutase, EC 5.4.2.8
   D-Mannose 1-phosphate -> D-Mannose 6-phosphate  (cytosol)
   Genes: GSB_151388-t26_1-p1 or GSB_16069-t26_1-p1 or GSB_17254-t26_1-p1

19. Mannose-6-phosphate isomerase, EC 5.3.1.8
   D-Mannose 6-phosphate -> D-Fructose 6-phosphate  (cytosol)
   Genes: GSB_151388-t26_1-p1

20. Phosphopentomutase, EC 5.4.2.2, 5.4.2.7
   Alpha-D-Ribose 1-phosphate -> Alpha-D-Ribose 5-phosphate  (cytosol)
   Genes: GSB_16069-t26_1-p1 or GSB_17254-t26_1-p1

21. Glycogen synthase  UDPGlc
   UDPglucose -> Glycogen C6H10O5 + H+ + UDP  (cytosol)
   Genes: GSB_104031-t26_1-p1

22. Glucan 1 4 alpha glucosidase
   Glycogen C6H10O5 + H2O -> D-Glucose  (cytosol)
   Genes: GSB_10885-t26_1-p1

23. Glycogen  starch  synthase
   H2O + UDPglucose -> 1 4 alpha D Glucosyl n + H+ + UDP  (cytosol)
   Genes: GSB_104031-t26_1-p1

24. 1 4 alpha glucan branching enzyme
   1 4 alpha D Glucosyl n -> Glycogen C6H10O5 + H2O  (cytosol)
   Genes: GSB_15823-t26_1-p1

25. Glycine transaminase, EC 2.6.1.4, 2.6.1.44
   L-Glutamate + Glyoxylate -> 2-Oxoglutarate + Glycine  (cytosol)

26. Maltodextrin phosphorylase (maltopentaose), EC 2.4.1.1
   Maltopentaose + Phosphate -> D-Glucose 1-phosphate + Maltotetraose  (cytosol)
   Genes: GSB_6226-t26_1-p1

27. Phosphoglucomutase, EC 5.4.2.5, 5.4.2.2, 5.4.2.8
   D-Glucose 1-phosphate -> D-Glucose 6-phosphate  (cytosol)
   Genes: GSB_12220-t26_1-p1 or GSB_16069-t26_1-p1 or GSB_17254-t26_1-p1 or GSB_8822-t26_1-p1

28. Amylomaltase (maltotetraose), EC 2.4.1.25
   Maltose + Maltotetraose -> D-Glucose + Maltopentaose  (cytosol)
   Genes: GSB_150520-t26_1-p1

29. Amylomaltase (maltopentaose), EC 2.4.1.25
   Maltose + Maltopentaose -> D-Glucose + Maltohexaose  (cytosol)
   Genes: GSB_150520-t26_1-p1

30. Maltodextrin phosphorylase (maltohexaose), EC 2.4.1.1
   Maltohexaose + Phosphate -> D-Glucose 1-phosphate + Maltopentaose  (cytosol)
   Genes: GSB_6226-t26_1-p1

31. Amylomaltase (maltohexaose), EC 2.4.1.25
   Maltose + Maltohexaose -> D-Glucose + Maltoheptaose  (cytosol)
   Genes: GSB_150520-t26_1-p1

32. Maltodextrin phosphorylase (maltoheptaose), EC 2.4.1.1
   Maltoheptaose + Phosphate -> D-Glucose 1-phosphate + Maltohexaose  (cytosol)
   Genes: GSB_6226-t26_1-p1

33. Maltodextrin glucosidase (maltotetraose)
   H2O + Maltotetraose -> D-Glucose + Maltotriose  (cytosol)

34. Amylomaltase (maltotriose), EC 2.4.1.25
   Maltose + Maltotriose -> D-Glucose + Maltotetraose  (cytosol)
   Genes: GSB_150520-t26_1-p1

35. Maltodextrin glucosidase (maltotriose), EC 3.2.1.20
   H2O + Maltotriose -> D-Glucose + Maltose  (cytosol)

36. Maltose O-acetyltransferase, EC 2.3.1.79
   Acetyl-CoA + Maltose -> Acetyl-maltose + CoA  (cytosol)
   Genes: GSB_153720-t26_1-p1 or GSB_154429-t26_1-p1

Genes: GSB_6226-t26_1-p1, GSB_33769-t26_1-p1, GSB_13350-t26_1-p1, GSB_153180-t26_1-p1, GSB_9909-t26_1-p1, GSB_15127-t26_1-p1, GSB_151388-t26_1-p1, GSB_11043-t26_1-p1, GSB_93358-t26_1-p1, GSB_150520-t26_1-p1, GSB_151884-t26_1-p1, GSB_153001-t26_1-p1, GSB_155545-t26_1-p1, GSB_7260-t26_1-p1, GSB_9008-t26_1-p1, GSB_10829-t26_1-p1, GSB_8173-t26_1-p1, GSB_14841-t26_1-p1, GSB_150497-t26_1-p1, GSB_7982-t26_1-p1, GSB_3861-t26_1-p1, GSB_27614-t26_1-p1, GSB_153720-t26_1-p1, GSB_154429-t26_1-p1, GSB_12220-t26_1-p1, GSB_16069-t26_1-p1, GSB_17254-t26_1-p1, GSB_8822-t26_1-p1, GSB_15823-t26_1-p1, GSB_10885-t26_1-p1, GSB_104031-t26_1-p1

Subsystem: Alternate Carbon Metabolism